AGORA2 Escherichia coli O157 H7 str FRIK2000: Phenylalanine metabolism
Organism: Escherichia coli O157 H7 str FRIK2000
25 reactions and 24 genes.

reaction | equation | compartment | EC | gene rule | PMID
3-hydroxycinnamate hydroxylase | 3-hydroxycinnamic acid + H+ + NADH + O2 -> 2,3-dihydroxicinnamic acid + H2O + NAD+ | cytosol | 1.14.13.- | MBRIFRIK2000_RS0104380 | -
3-(3-hydroxy-phenyl)propionate hydroxylase | 3-(3-hydroxy-phenyl)propionate + H+ + NADH + O2 -> 3-(2,3-Dihydroxyphenyl)propanoate + H2O + NAD+ | cytosol | 1.14.13.- | MBRIFRIK2000_RS0104380 | -
Cinnamate dioxygenase | trans-Cinnamate + H+ + NADH + O2 -> cis-3-(3-carboxyethenyl)-3,5-cyclohexadiene-1,2-diol + NAD+ | cytosol | 1.14.12.19, 1.14.12.- | MBRIFRIK2000_RS0100265 or MBRIFRIK2000_RS0100260 | -
2,3-dihydroxycinnamate dehydrogenase | cis-3-(3-carboxyethenyl)-3,5-cyclohexadiene-1,2-diol + NAD+ -> 2,3-dihydroxicinnamic acid + H+ + NADH | cytosol | 1.3.1.87 | MBRIFRIK2000_RS0100250 | -
3-deoxy-D-arabino-heptulosonate 7-phosphate synthetase | D-Erythrose 4-phosphate + H2O + Phosphoenolpyruvate -> 2-Dehydro-3-deoxy-D-arabino-heptonate 7-phosphate + phosphate | cytosol | 4.1.2.15 | (MBRIFRIK2000_RS0125110 or MBRIFRIK2000_RS0123280 or MBRIFRIK2000_RS0107610) and unknown genes | -
3-dehydroquinate synthase | 2-Dehydro-3-deoxy-D-arabino-heptonate 7-phosphate -> 3-Dehydroquinate + phosphate | cytosol | 4.2.3.4 | MBRIFRIK2000_RS0108740 | -
3-dehydroquinate dehydratase, irreversible | 3-Dehydroquinate -> 3-Dehydroshikimate + H2O | cytosol | 4.2.1.10 | MBRIFRIK2000_RS0125165 | -
shikimate dehydrogenase | 3-Dehydroshikimate + H+ + NADPH <-> NADP+ + Shikimate | cytosol | 1.1.1.25 | MBRIFRIK2000_RS0108305 or MBRIFRIK2000_RS0125170 | -
shikimate kinase | ATP + Shikimate -> ADP + H+ + Shikimate 5-phosphate | cytosol | 2.7.1.71 | 637388.3.1756_1.peg | -
3-phosphoshikimate 1-carboxyvinyltransferase | Phosphoenolpyruvate + Shikimate 5-phosphate <-> 5-O-(1-Carboxyvinyl)-3-phosphoshikimate + phosphate | cytosol | 2.5.1.19 | 637388.3.4486_6.peg | -
chorismate synthase | 5-O-(1-Carboxyvinyl)-3-phosphoshikimate -> chorismate + phosphate | cytosol | 4.2.3.5 | 637388.3.253.peg | -
chorismate mutase | chorismate -> Prephenate | cytosol | 5.4.99.5 | 637388.3.4559_10_13.peg or 637388.3.4560_10_23.peg | -
L-arogenate:2-oxoglutarate aminotransferase | L-Arogenate + Oxaloacetate <-> L-aspartate + Prephenate | cytosol | 2.6.1.57 | 637388.3.2253_20.peg or 637388.3.2287_16.peg or 637388.3.4506_16_21.peg or 637388.3.4506_16_21.peg | -
prephenate dehydratase | H+ + Prephenate -> CO2 + H2O + keto-phenylpyruvate | cytosol | 4.2.1.51 | 637388.3.4559_10_13.peg | -
Phenylalanine Transaminase | 2-Oxoglutarate + L-phenylalanine <-> L-glutamate + keto-phenylpyruvate | cytosol | 2.6.1.1, 2.6.1.42, 2.6.1.5, 2.6.1.57, 2.6.1.58, 2.6.1.9 | 637388.3.2253_20.peg or 637388.3.2287_16.peg or 637388.3.4506_16_21.peg or 637388.3.4506_16_21.peg | -
2-hydroxy-6-ketonona-2,4-dienedioic acid hydrolase | H2O + 2-Hydroxy-6-oxonona-2,4-diene-1,9-dioate -> H+ + 2-Oxopent-4-enoate + Succinate | cytosol | 3.7.1.- | MBRIFRIK2000_RS0104390 | -
2-oxopent-4-enoate hydratase | H2O + 2-Oxopent-4-enoate -> 4-Hydroxy-2-oxopentanoate | cytosol | 4.2.1.80 | MBRIFRIK2000_RS0104395 | -
4-hydroxy-2-oxopentanoate aldolase | 4-Hydroxy-2-oxopentanoate -> Acetaldehyde + Pyruvate | cytosol | 4.1.3.39 | MBRIFRIK2000_RS0104405 | -
2-hydroxy-6-ketononotrienedioate hydrolase | H2O + 2-hydroxy-6-ketononatrienedioate -> Fumarate + H+ + 2-Oxopent-4-enoate | cytosol | 3.7.1.14 | MBRIFRIK2000_RS0104390 | -
Melilotate 3-monooxygenase | H+ + Melilotate + NADH + O2 -> 3-(2,3-Dihydroxyphenyl)propanoate + H2O + NAD+ | cytosol | 1.14.13.4 | MBRIFRIK2000_RS0104380 | -
Phenylacetate Coenzyme A Ligase | ATP + CoA + phenylacetate -> AMP + phenylacetyl-CoA(4-) + Diphosphate | cytosol | 6.2.1.30 | - | -
predicted multicomponent oxygenase/reductase subunit for phenylacetic acid degradation | H2O + O2 + phenylacetyl-CoA(4-) -> cis-dihydrodiol derivative of phenylacetyl-CoA | cytosol | 1.14.13.149 | - | -
Beta-ketoadipyl-CoA thiolase | CoA + cis-dihydrodiol derivative of phenylacetyl-CoA + H2O -> Acetyl-CoA + 3-hydroxyadipyl-CoA | cytosol | 2.3.1.16 | - | -
Phenylpropanoate Dioxygenase | H+ + NADH + O2 + Phenylpropanoate -> cis-3-(3-carboxyethyl)-3,5-cyclohexadiene-1,2-diol + NAD+ | cytosol | 1.14.12.19 | MBRIFRIK2000_RS0100265 or MBRIFRIK2000_RS0100260 or (MBRIFRIK2000_RS0100245 and MBRIFRIK2000_RS0100255) | -
2,3-dihydroxyphenylpropionate dehydrogenase | cis-3-(3-carboxyethyl)-3,5-cyclohexadiene-1,2-diol + NAD+ -> 3-(2,3-Dihydroxyphenyl)propanoate + H+ + NADH | cytosol | 1.3.1.87 | MBRIFRIK2000_RS0100250 | -

Genes: MBRIFRIK2000_RS0104380, 637388.3.4559_10_13.peg, 637388.3.4560_10_23.peg, 637388.3.253.peg, MBRIFRIK2000_RS0100265, MBRIFRIK2000_RS0100260, MBRIFRIK2000_RS0125110, MBRIFRIK2000_RS0123280, MBRIFRIK2000_RS0107610, MBRIFRIK2000_RS0100250, MBRIFRIK2000_RS0108740, MBRIFRIK2000_RS0125165, MBRIFRIK2000_RS0104390, MBRIFRIK2000_RS0104405, 637388.3.2253_20.peg, 637388.3.2287_16.peg, 637388.3.4506_16_21.peg, MBRIFRIK2000_RS0104395, MBRIFRIK2000_RS0100245, MBRIFRIK2000_RS0100255, 637388.3.4486_6.peg, MBRIFRIK2000_RS0108305, MBRIFRIK2000_RS0125170, 637388.3.1756_1.peg